ecModel (SysBioChalmers/EnzymeConstrained_humanModels): Carnitine shuttle (peroxisomal)
Organism: Homo sapiens
22 reactions and 7 genes.

reaction | equation | compartment | EC | gene rule | PMID
HMR_3027 | L-carnitine [cytosol] + malonyl-carnitin [peroxisome] → L-carnitine [peroxisome] + malonyl-carnitin [cytosol] | several | - | - | -
(reversible) | L-carnitine [peroxisome] + malonyl-carnitin [cytosol] → L-carnitine [cytosol] + malonyl-carnitin [peroxisome] | several | - | - | -
HMR_3033 | L-carnitine [cytosol] + L-octanoylcarnitine [peroxisome] → L-carnitine [peroxisome] + L-octanoylcarnitine [cytosol] | several | - | SLC25A20 or SLC25A29 | -
(reversible) | L-carnitine [peroxisome] + L-octanoylcarnitine [cytosol] → L-carnitine [cytosol] + L-octanoylcarnitine [peroxisome] | several | - | SLC25A20 or SLC25A29 | -
HMR_3035 | L-carnitine [cytosol] + O-propanoylcarnitine [peroxisome] → L-carnitine [peroxisome] + O-propanoylcarnitine [cytosol] | several | - | SLC25A20 or SLC25A29 | -
(reversible) | L-carnitine [peroxisome] + O-propanoylcarnitine [cytosol] → L-carnitine [cytosol] + O-propanoylcarnitine [peroxisome] | several | - | SLC25A20 or SLC25A29 | -
(No1) | L-carnitine [cytosol] + O-acetylcarnitine [peroxisome] + 7.215e-06 prot_P43155 [extracellular] → L-carnitine [peroxisome] + O-acetylcarnitine [cytosol] | several | - | CRAT | -
(reversible) (arm) | L-carnitine + malonyl-CoA → pmet_HMR_3028_REV | peroxisome | - | CPT1A or CPT1C or CPT1B | -
(reversible) (No1) | 0.0057438 prot_P50416 [extracellular] + pmet_HMR_3028_REV [peroxisome] → CoA [peroxisome] + malonyl-carnitin [peroxisome] | several | - | CPT1A | -
(arm) | CoA + malonyl-carnitin → pmet_HMR_3028 | peroxisome | - | CPT1A or CPT1C or CPT1B | -
(No1) | 0.0057438 prot_P50416 [extracellular] + pmet_HMR_3028 [peroxisome] → L-carnitine [peroxisome] + malonyl-CoA [peroxisome] | several | - | CPT1A | -
(reversible) (No1) | L-carnitine [peroxisome] + O-acetylcarnitine [cytosol] + 7.215e-06 prot_P43155 [extracellular] → L-carnitine [cytosol] + O-acetylcarnitine [peroxisome] | several | - | CRAT | -
(No1) | CoA [peroxisome] + O-acetylcarnitine [peroxisome] + 7.215e-06 prot_P43155 [extracellular] → acetyl-CoA [peroxisome] + L-carnitine [peroxisome] | several | - | CRAT | -
(reversible) (No1) | acetyl-CoA [peroxisome] + L-carnitine [peroxisome] + 7.215e-06 prot_P43155 [extracellular] → CoA [peroxisome] + O-acetylcarnitine [peroxisome] | several | - | CRAT | -
(reversible) (No1) | L-carnitine [peroxisome] + octanoyl-CoA [peroxisome] + 0.00075689 prot_Q9UKG9 [extracellular] → CoA [peroxisome] + L-octanoylcarnitine [peroxisome] | several | - | CROT | -
(No1) | CoA [peroxisome] + L-octanoylcarnitine [peroxisome] + 0.00075689 prot_Q9UKG9 [extracellular] → L-carnitine [peroxisome] + octanoyl-CoA [peroxisome] | several | - | CROT | -
(reversible) (No1) | L-carnitine [peroxisome] + propanoyl-CoA [peroxisome] + 7.215e-06 prot_P43155 [extracellular] → CoA [peroxisome] + O-propanoylcarnitine [peroxisome] | several | - | CRAT | -
(No1) | CoA [peroxisome] + O-propanoylcarnitine [peroxisome] + 7.215e-06 prot_P43155 [extracellular] → L-carnitine [peroxisome] + propanoyl-CoA [peroxisome] | several | - | CRAT | -
(No2) | 0.0057438 prot_Q8TCG5 [extracellular] + pmet_HMR_3028 [peroxisome] → L-carnitine [peroxisome] + malonyl-CoA [peroxisome] | several | - | CPT1C | -
(No3) | 0.0057438 prot_Q92523 [extracellular] + pmet_HMR_3028 [peroxisome] → L-carnitine [peroxisome] + malonyl-CoA [peroxisome] | several | - | CPT1B | -
(reversible) (No2) | 0.0057438 prot_Q8TCG5 [extracellular] + pmet_HMR_3028_REV [peroxisome] → CoA [peroxisome] + malonyl-carnitin [peroxisome] | several | - | CPT1C | -
(reversible) (No3) | 0.0057438 prot_Q92523 [extracellular] + pmet_HMR_3028_REV [peroxisome] → CoA [peroxisome] + malonyl-carnitin [peroxisome] | several | - | CPT1B | -

Genes: SLC25A20, SLC25A29, CPT1A, CPT1C, CPT1B, CRAT, CROT